# Cardiolipin Biosynthesis CL(16:0/a-17:0/20:0/i-22:0) (SMP0208374)

Organism: Homo sapiens
Category: Metabolic

## Description
Cardiolipin (CL) is an important component of the inner mitochondrial membrane where it constitutes about 20% of the total lipid composition. It is essential for the optimal function of numerous enzymes that are involved in mitochondrial energy metabolism (Wikipedia). Cardiolipin biosynthesis occurs mainly in the mitochondria, but there also exists an alternative synthesis route for CDP-diacylglycerol that takes place in the endoplasmic reticulum. This second route may supplement this pathway. All membrane-localized enzymes are coloured dark green in the image. First, dihydroxyacetone phosphate (or glycerone phosphate) from glycolysis is used by the cytosolic enzyme glycerol-3-phosphate dehydrogenase [NAD(+)] to synthesize sn-glycerol 3-phosphate. Second, the mitochondrial outer membrane enzyme glycerol-3-phosphate acyltransferase esterifies an acyl-group to the sn-1 position of sn-glycerol 3-phosphate to form 1-acyl-sn-glycerol 3-phosphate (lysophosphatidic acid or LPA). Third, the enzyme 1-acyl-sn-glycerol-3-phosphate acyltransferase converts LPA into phosphatidic acid (PA or 1,2-diacyl-sn-glycerol 3-phosphate) by esterifying an acyl-group to the sn-2 position of the glycerol backbone. PA is then transferred to the inner mitochondrial membrane to continue cardiolipin synthesis. Fourth, magnesium-dependent phosphatidate cytidylyltransferase catalyzes the conversion of PA into CDP-diacylglycerol. Fifth, CDP-diacylglycerol--glycerol-3-phosphate 3-phosphatidyltransferase synthesizes phosphatidylglycerophosphate (PGP). Sixth, phosphatidylglycerophosphatase and protein-tyrosine phosphatase dephosphorylates PGP to form phosphatidylglycerol (PG). Last, cardiolipin synthase catalyzes the synthesis of cardiolipin by transferring a phosphatidyl group from a second CDP-diacylglycerol to PG. It requires a divalent metal cation cofactor.

## References
PMID 16678169, PMID 21173190, PMID 22409430, PMID 18238778, PMID 16460752, PMID 24549054, PMID 7772607, PMID 14702039, PMID 17974005